A KEGG organism pathway
Organism: Sporosarcina sp. P33 (Prokaryotes > Bacteria > Bacilli > Sporosarcina)
Genes are placed on KEGG's reference pathway by orthology. The organism may not use every step.

Reaction sequence 1 (genes listed for only part of it):
(1) Nitrate => Nitrite. Nitrite + Acceptor + H2O <=> Nitrate + Reduced acceptor (R00798, EC 1.7.99.-). Catalysed by nitrate reductase / nitrite oxidoreductase, alpha subunit: narZ (SporoP33_10900); nitrate reductase / nitrite oxidoreductase, beta subunit: narH (SporoP33_10905); nitrate reductase gamma subunit: SporoP33_10915. Alternatively: Nitrate + Hydroquinone <=> Nitrite + Quinone + H2O (R09497, EC 1.7.5.1). Catalysed by nitrate reductase / nitrite oxidoreductase, alpha subunit: narZ; nitrate reductase / nitrite oxidoreductase, beta subunit: narH; nitrate reductase gamma subunit: SporoP33_10915.
(2) Nitrite => Ammonia. Reaction R00787 or R05712. No gene is listed for this step.

Name of this pathway: Nitrogen cycle - Sporosarcina sp. P33
KEGG pathway spor01310
Class: Pathway map
